AGORA2 Escherichia coli P0304777 3: Phenylalanine metabolism
Organism: Escherichia coli P0304777 3
27 reactions and 28 genes.

reaction | equation | compartment | EC | gene rule | PMID
3HCINNMH: 3-hydroxycinnamate hydroxylase | 3-hydroxycinnamic acid + proton + Nicotinamide adenine dinucleotide - reduced + O2 → 2,3-dihydroxicinnamic acid + Water + Nicotinamide adenine dinucleotide | cytosol | 1.14.13.- | ECP03047773_RS20630 | -
3HPPPNH: 3-(3-hydroxy-phenyl)propionate hydroxylase | 3-(3-hydroxy-phenyl)propionate + proton + Nicotinamide adenine dinucleotide - reduced + O2 → 3-(2,3-Dihydroxyphenyl)propanoate + Water + Nicotinamide adenine dinucleotide | cytosol | 1.14.13.- | ECP03047773_RS20630 | -
CINNDO: Cinnamate dioxygenase | trans-Cinnamate + proton + Nicotinamide adenine dinucleotide - reduced + O2 → cis-3-(3-carboxyethenyl)-3,5-cyclohexadiene-1,2-diol + Nicotinamide adenine dinucleotide | cytosol | 1.14.12.19, 1.14.12.- | ECP03047773_RS09650 or ECP03047773_RS09645 | -
DHCIND: 2,3-dihydroxycinnamate dehydrogenase | cis-3-(3-carboxyethenyl)-3,5-cyclohexadiene-1,2-diol + Nicotinamide adenine dinucleotide → 2,3-dihydroxicinnamic acid + proton + Nicotinamide adenine dinucleotide - reduced | cytosol | 1.3.1.87 | ECP03047773_RS09635 | -
DDPA: 3-deoxy-D-arabino-heptulosonate 7-phosphate synthetase | D-Erythrose 4-phosphate + Water + Phosphoenolpyruvate → 2-Dehydro-3-deoxy-D-arabino-heptonate 7-phosphate + hydrogenphosphate | cytosol | 4.1.2.15 | unknown gene and (ECP03047773_RS09270 or ECP03047773_RS19035 or ECP03047773_RS13920) and unknown gene | -
DHQS: 3-dehydroquinate synthase | 2-Dehydro-3-deoxy-D-arabino-heptonate 7-phosphate → 3-Dehydroquinate + hydrogenphosphate | cytosol | 4.2.3.4 | ECP03047773_RS05460 | -
DHQTi: 3-dehydroquinate dehydratase, irreversible | 3-Dehydroquinate → 3-Dehydroshikimate + Water | cytosol | 4.2.1.10 | ECP03047773_RS13985 | -
SHK3Dr: shikimate dehydrogenase | 3-Dehydroshikimate + proton + Nicotinamide adenine dinucleotide phosphate - reduced ⇌ Nicotinamide adenine dinucleotide phosphate + Shikimate | cytosol | 1.1.1.25 | ECP03047773_RS05730 or ECP03047773_RS13990 | -
SHKK: shikimate kinase | ATP + Shikimate → ADP + proton + Shikimate 5-phosphate | cytosol | 2.7.1.71 | 1116165.3.3933_1.peg | -
PSCVT: 3-phosphoshikimate 1-carboxyvinyltransferase | Phosphoenolpyruvate + Shikimate 5-phosphate ⇌ 5-O-(1-Carboxyvinyl)-3-phosphoshikimate + hydrogenphosphate | cytosol | 2.5.1.19 | 1116165.3.1230_6.peg | -
CHORS: chorismate synthase | 5-O-(1-Carboxyvinyl)-3-phosphoshikimate → chorismate + hydrogenphosphate | cytosol | 4.2.3.5 | 1116165.3.2783_9.peg | -
CHORM: chorismate mutase | chorismate → Prephenate | cytosol | 5.4.99.5 | 1116165.3.3104_10_13.peg or 1116165.3.3105_10_23.peg | -
LARGNAT: L-arogenate:2-oxoglutarate aminotransferase | L-Arogenate + Oxaloacetate ⇌ L-aspartate + Prephenate | cytosol | 2.6.1.57 | 1116165.3.1250_21.peg or 1116165.3.2456_20.peg or 1116165.3.4700_16.peg or 1116165.3.5047_21.peg | -
PPNDH: prephenate dehydratase | proton + Prephenate → Carbon dioxide + Water + keto-phenylpyruvate | cytosol | 4.2.1.51 | 1116165.3.3104_10_13.peg | -
PHETA1: Phenylalanine Transaminase | 2-Oxoglutarate + L-phenylalanine ⇌ L-glutamate + keto-phenylpyruvate | cytosol | 2.6.1.1, 2.6.1.42, 2.6.1.5, 2.6.1.57, 2.6.1.58, 2.6.1.9 | 1116165.3.1250_21.peg or 1116165.3.2456_20.peg or 1116165.3.4700_16.peg or 1116165.3.5047_21.peg | -
PPOR: Phenylpyruvate:Oxygen Oxidoreductase (Hydroxylating, Decarboxylating) | O2 + keto-phenylpyruvate → 2-Hydroxyphenylacetate + Carbon dioxide | cytosol | 1.13.11.27 | ECP03047773_RS01155 | -
HKNDDH: 2-hydroxy-6-ketonona-2,4-dienedioic acid hydrolase | Water + 2-Hydroxy-6-oxonona-2,4-diene-1,9-dioate → proton + 2-Oxopent-4-enoate + Succinate | cytosol | 3.7.1.- | ECP03047773_RS20620 | -
OP4ENH: 2-oxopent-4-enoate hydratase | Water + 2-Oxopent-4-enoate → 4-Hydroxy-2-oxopentanoate | cytosol | 4.2.1.80 | ECP03047773_RS20615 | -
HOPNTAL: 4-hydroxy-2-oxopentanoate aldolase | 4-Hydroxy-2-oxopentanoate → Acetaldehyde + Pyruvate | cytosol | 4.1.3.39 | ECP03047773_RS20605 | -
HKNTDH: 2-hydroxy-6-ketononotrienedioate hydrolase | Water + 2-hydroxy-6-ketononatrienedioate → Fumarate + proton + 2-Oxopent-4-enoate | cytosol | 3.7.1.14 | ECP03047773_RS20620 | -
MELTOX: Melilotate 3-monooxygenase | proton + Melilotate + Nicotinamide adenine dinucleotide - reduced + O2 → 3-(2,3-Dihydroxyphenyl)propanoate + Water + Nicotinamide adenine dinucleotide | cytosol | 1.14.13.4 | ECP03047773_RS20630 | -
PPPNDO: Phenylpropanoate Dioxygenase | proton + Nicotinamide adenine dinucleotide - reduced + O2 + Phenylpropanoate → cis-3-(3-carboxyethyl)-3,5-cyclohexadiene-1,2-diol + Nicotinamide adenine dinucleotide | cytosol | 1.14.12.19 | ECP03047773_RS09650 or ECP03047773_RS09645 or (ECP03047773_RS09640 and ECP03047773_RS09630) | -
DHPPD: 2,3-dihydroxyphenylpropionate dehydrogenase | cis-3-(3-carboxyethyl)-3,5-cyclohexadiene-1,2-diol + Nicotinamide adenine dinucleotide → 3-(2,3-Dihydroxyphenyl)propanoate + proton + Nicotinamide adenine dinucleotide - reduced | cytosol | 1.3.1.87 | ECP03047773_RS09635 | -
r0545: Phenylacetaldehyde:NAD+ Oxidoreductase Phenylalanine Metabolism Styrene Degradation | Water + Nicotinamide adenine dinucleotide + phenylacetaldehyde → 2 proton + Nicotinamide adenine dinucleotide - reduced + phenylacetate | cytosol | 1.2.1.5 | ECP03047773_RS15465 | -
PACCOAL: Phenylacetate Coenzyme A Ligase | ATP + Coenzyme A + phenylacetate → AMP + phenylacetyl-CoA(4-) + Diphosphate | cytosol | 6.2.1.30 | ECP03047773_RS15400 | -
PHACOAO: predicted multicomponent oxygenase/reductase subunit for phenylacetic acid degradation | Water + O2 + phenylacetyl-CoA(4-) → cis-dihydrodiol derivative of phenylacetyl-CoA | cytosol | 1.14.13.149 | - | -
KACOAT2: Beta-ketoadipyl-CoA thiolase | Coenzyme A + cis-dihydrodiol derivative of phenylacetyl-CoA + Water → Acetyl-CoA + 3-hydroxyadipyl-CoA | cytosol | 2.3.1.16 | - | -